Purine and Pyrimidine Biosynthesis in an organism or community that the file does not name
Subsystem of SRR9205890.asm1 (Gibbons-Lab/2021_microbiome_course_data), a genome-scale metabolic model of an organism or community that the file does not name. It holds 28 reactions and 32 genes.
The model file names no subsystems; reactions are grouped by the subsystem or pathway that their identifiers have in BiGG, VMH, KEGG or MetaCyc, so a group may be only a fragment of its pathway.

- L-Aspartate + GTP + IMP => N6-(1,2-Dicarboxyethyl)-AMP + GDP + 2 H+ + Phosphate in the cytosol. Adenylosuccinate synthase (EC 6.3.4.4), encoded by k141_48_71.
- N6-(1,2-Dicarboxyethyl)-AMP <=> AMP + Fumarate in the cytosol. Adenylsuccinate lyase (EC 4.3.2.2), encoded by k141_53_2.
- (S)-2-[5-Amino-1-(5-phospho-D-ribosyl)imidazole-4-carboxamido]succinate <=> 5-Amino-1-(5-Phospho-D-ribosyl)imidazole-4-carboxamide + Fumarate in the cytosol. Adenylosuccinate lyase (EC 4.3.2.2), encoded by k141_53_2.
- 10-Formyltetrahydrofolate + 5-Amino-1-(5-Phospho-D-ribosyl)imidazole-4-carboxamide <=> 5-Formamido-1-(5-phospho-D-ribosyl)imidazole-4-carboxamide + 5,6,7,8-Tetrahydrofolate in the cytosol. Phosphoribosylaminoimidazolecarboxamide formyltransferase (EC 2.1.2.3), encoded by k141_11_63 or k141_1_32.
- H2O + IMP <=> 5-Formamido-1-(5-phospho-D-ribosyl)imidazole-4-carboxamide in the cytosol. IMP cyclohydrolase (EC 2.1.2.3, 3.5.4.10), encoded by k141_11_63 or k141_1_32.
- 10-Formyltetrahydrofolate + N1-(5-Phospho-D-ribosyl)glycinamide <=> N2-Formyl-N1-(5-phospho-D-ribosyl)glycinamide + H+ + 5,6,7,8-Tetrahydrofolate in the cytosol. Phosphoribosylglycinamide formyltransferase (EC 2.1.2.2), encoded by k141_26_357 or k141_29_7 or k141_35_320.
- ATP + N2-Formyl-N1-(5-phospho-D-ribosyl)glycinamide + L-Glutamine + H2O => ADP + 2-(Formamido)-N1-(5-phospho-D-ribosyl)acetamidine + L-Glutamate + 2 H+ + Phosphate in the cytosol. Phosphoribosylformylglycinamidine synthase (EC 6.3.5.3), encoded by k141_27_21.
- ATP + 2-(Formamido)-N1-(5-phospho-D-ribosyl)acetamidine => ADP + 5-amino-1-(5-phospho-D-ribosyl)imidazole + H+ + Phosphate in the cytosol. Phosphoribosylaminoimidazole synthase (EC 6.3.3.1), encoded by k141_29_7.
- 5-amino-1-(5-phospho-D-ribosyl)imidazole + ATP + Bicarbonate => 5-phosphoribosyl-5-carboxyaminoimidazole + ADP + H+ + Phosphate in the cytosol. Phosphoribosylaminoimidazole carboxylase (EC 6.3.4.18), encoded by k141_26_357 or k141_5_30.
- 5-amino-1-(5-phospho-D-ribosyl)imidazole-4-carboxylate <=> 5-phosphoribosyl-5-carboxyaminoimidazole in the cytosol. Phosphoribosylaminoimidazole carboxylase (mutase rxn) (EC 5.4.99.18), encoded by k141_5_30.
- (S)-Dihydroorotate + Fumarate => Orotate + Succinate in the cytosol. Fumarate dependent DHORD (EC 1.3.98.1), encoded by k141_10_301 or k141_11_293 or k141_26_348.
- Orotidine 5'-phosphate + Diphosphate <=> Orotate + 5-Phospho-alpha-D-ribose 1-diphosphate in the cytosol. Orotate phosphoribosyltransferase (EC 2.4.2.10), encoded by k141_35_55.
- L-Glutamine + H2O + 5-Phospho-alpha-D-ribose 1-diphosphate => L-Glutamate + Diphosphate + 5-Phospho-beta-D-ribosylamine in the cytosol. Glutamine phosphoribosyldiphosphate amidotransferase (EC 2.4.2.14), encoded by k141_11_95 or k141_25_165.
- ATP + Glycine + 5-Phospho-beta-D-ribosylamine <=> ADP + N1-(5-Phospho-D-ribosyl)glycinamide + H+ + Phosphate in the cytosol. Phosphoribosylglycinamide synthase (EC 6.3.4.13), encoded by k141_29_7.
- ATP + Formate + N1-(5-Phospho-D-ribosyl)glycinamide => ADP + N2-Formyl-N1-(5-phospho-D-ribosyl)glycinamide + H+ + Phosphate in the cytosol. GAR transformylase-T (EC 2.1.2.-), encoded by k141_26_357 or k141_35_320.
- L-Aspartate + Carbamoyl phosphate => N-Carbamoyl-L-aspartate + H+ + Phosphate in the cytosol. Aspartate carbamoyltransferase (EC 2.1.3.2), encoded by k141_11_97 or k141_26_394 or (k141_10_168 and k141_26_394) or (k141_26_393 and k141_26_394).
- (S)-Dihydroorotate + H2O <=> N-Carbamoyl-L-aspartate + H+ in the cytosol. Dihydroorotase (EC 3.5.2.3), encoded by k141_10_168 or k141_10_371 or k141_11_97.
- ATP + L-Glutamine + H2O + UTP => ADP + CTP + L-Glutamate + 2 H+ + Phosphate in the cytosol. CTP synthase (glutamine) (EC 6.3.4.2), encoded by k141_11_131.
- (S)-Dihydroorotate + Ubiquinone-8 => Orotate + Ubiquinol-8 in the cytosol. Dihydoorotic acid dehydrogenase (quinone8), encoded by k141_11_294 or k141_26_348 or (k141_11_293 and k141_11_294).
- (S)-Dihydroorotate + Menaquinone 8 => Menaquinol 8 + Orotate in the cytosol. Dihydroorotic acid (menaquinone-8), encoded by k141_26_348 or (k141_11_293 and k141_11_294).
- (S)-Dihydroorotate + O2 => Hydrogen peroxide + Orotate in the cytosol. Dihydoorotic acid dehydrogenase  irreversible (EC 1.3.99.11), encoded by k141_11_293 or (k141_11_293 and k141_11_294).
- H2O + IMP + NAD+ => H+ + NADH + Xanthosine 5'-phosphate in the cytosol. IMP dehydrogenase (EC 1.1.1.205), encoded by k141_28_93 or k141_53_54.
- ATP + Ammonium + Xanthosine 5'-phosphate => AMP + GMP + 2 H+ + Diphosphate in the cytosol. GMP synthase (EC 6.3.5.2), encoded by k141_10_239 or k141_9_135.
- DATP + GMP <=> DADP + GDP in the cytosol. Guanylate kinase  GMPdATP (EC 2.7.4.8), encoded by k141_28_243.
- ATP + L-Glutamine + H2O + Xanthosine 5'-phosphate => AMP + L-Glutamate + GMP + 2 H+ + Diphosphate in the cytosol. GMP synthase (EC 6.3.5.2), encoded by k141_10_239 or k141_9_135.
- H+ + Orotidine 5'-phosphate => CO2 + UMP in the cytosol. Orotidine-5'-phosphate decarboxylase (EC 4.1.1.23), encoded by k141_23_32.
- 5-amino-1-(5-phospho-D-ribosyl)imidazole-4-carboxylate + L-Aspartate + ATP => (S)-2-[5-Amino-1-(5-phospho-D-ribosyl)imidazole-4-carboxamido]succinate + ADP + H+ + Phosphate in the cytosol. Phosphoribosylaminoimidazolesuccinocarboxamide synthase (EC 6.3.2.6), encoded by k141_23_24.
- Alpha-D-Ribose 5-phosphate + Uracil <=> H2O + Pseudouridine 5 phosphate in the cytosol. YUMP synthetase, encoded by k141_29_52 or (k141_35_75 and k141_46_1).